GCA_900200035.1 (dienerlab/2026_strain_course): LNT-DEGRADATION
Organism: an organism or community that the file does not name
13 reactions and 22 genes.

- H2O [cytosol] + ATP [cytosol] + LACT [extracellular space] -> Phosphate [cytosol] + H+ [cytosol] + ADP [cytosol] + LACT [cytosol]. ATP phosphohydrolase (disaccharide-importing) (EC 7.5.2.2), encoded by FZTC01000009_1_37 or FZTC01000010_1_142 or FZTC01000015_1_132 or FZTC01000015_1_259 or FZTC01000015_1_822 or FZTC01000017_1_222 or FZTC01000019_1_161 or FZTC01000019_1_694 or FZTC01000020_1_105 or FZTC01000023_1_77 or FZTC01000028_1_4 or FZTC01000052_1_79.
- H2O + LACT -> D-Glucose + Galactose in the cytosol. Lactose galactohydrolase (EC 3.2.1.108), encoded by FZTC01000010_1_71 or FZTC01000012_1_137 or FZTC01000015_1_264 or FZTC01000015_1_449 or FZTC01000019_1_508 or FZTC01000019_1_613 or FZTC01000022_1_348 or FZTC01000022_1_81 or FZTC01000023_1_68 or FZTC01000034_1_59.
- H2O + LACT -> Galactose + ALPHA-D-GLUCOSE in the cytosol. Lactose galactohydrolase (EC 3.2.1.108), encoded by FZTC01000010_1_71 or FZTC01000012_1_137 or FZTC01000015_1_264 or FZTC01000015_1_449 or FZTC01000019_1_508 or FZTC01000019_1_613 or FZTC01000022_1_348 or FZTC01000022_1_81 or FZTC01000023_1_68 or FZTC01000034_1_59.
- H2O + LACT -> beta D-Galactose + ALPHA-D-GLUCOSE in the cytosol. Lactose galactohydrolase (EC 3.2.1.108), encoded by FZTC01000010_1_71 or FZTC01000015_1_264 or FZTC01000019_1_508.
- H2O + LACT -> beta-D-Glucose + beta D-Galactose in the cytosol. Lactase (EC 3.2.1.108), encoded by FZTC01000010_1_71 or FZTC01000015_1_264 or FZTC01000019_1_508.
- H2O [cytosol] + ATP [cytosol] + Amylotriose [extracellular space] -> Phosphate [cytosol] + H+ [cytosol] + ADP [cytosol] + Amylotriose [cytosol]. ATP phosphohydrolase (disaccharide-importing) (EC 7.5.2.1), encoded by FZTC01000009_1_37 or FZTC01000010_1_142 or FZTC01000015_1_132 or FZTC01000015_1_259 or FZTC01000015_1_822 or FZTC01000017_1_222 or FZTC01000019_1_161 or FZTC01000019_1_694 or FZTC01000020_1_105 or FZTC01000023_1_77 or FZTC01000028_1_4 or FZTC01000052_1_79.
- H2O [cytosol] + ATP [cytosol] + Maltoheptaose [extracellular space] -> Phosphate [cytosol] + H+ [cytosol] + ADP [cytosol] + Maltoheptaose [cytosol]. ATP phosphohydrolase (disaccharide-importing) (EC 7.5.2.2), encoded by FZTC01000009_1_37 or FZTC01000010_1_142 or FZTC01000015_1_132 or FZTC01000015_1_259 or FZTC01000015_1_822 or FZTC01000019_1_161 or FZTC01000019_1_694 or FZTC01000020_1_105 or FZTC01000023_1_77 or FZTC01000028_1_4 or FZTC01000052_1_79.
- H2O [cytosol] + ATP [cytosol] + TRHL [extracellular space] -> Phosphate [cytosol] + H+ [cytosol] + TRHL [cytosol] + ADP [cytosol]. ATP phosphohydrolase (disaccharide-importing) (EC 7.5.2.2), encoded by FZTC01000009_1_37 or FZTC01000010_1_142 or FZTC01000015_1_132 or FZTC01000015_1_259 or FZTC01000015_1_822 or FZTC01000019_1_161 or FZTC01000019_1_694 or FZTC01000020_1_105 or FZTC01000023_1_77 or FZTC01000028_1_4 or FZTC01000052_1_79.
- H2O [cytosol] + ATP [cytosol] + Stachyose [extracellular space] -> Phosphate [cytosol] + H+ [cytosol] + ADP [cytosol] + Stachyose [cytosol]. ATP phosphohydrolase (disaccharide-importing) (EC 7.5.2.2), encoded by FZTC01000009_1_37 or FZTC01000010_1_142 or FZTC01000015_1_132 or FZTC01000015_1_259 or FZTC01000015_1_822 or FZTC01000019_1_161 or FZTC01000019_1_694 or FZTC01000020_1_105 or FZTC01000023_1_77 or FZTC01000028_1_4 or FZTC01000052_1_79.
- H2O [cytosol] + ATP [cytosol] + beta-Lactose [extracellular space] -> Phosphate [cytosol] + H+ [cytosol] + ADP [cytosol] + beta-Lactose [cytosol]. ATP phosphohydrolase (lbeta-lactose importing) (EC 7.5.2.2), encoded by FZTC01000009_1_37 or FZTC01000010_1_142 or FZTC01000015_1_132 or FZTC01000015_1_259 or FZTC01000015_1_822 or FZTC01000019_1_161 or FZTC01000019_1_694 or FZTC01000020_1_105 or FZTC01000023_1_77 or FZTC01000028_1_4 or FZTC01000052_1_79.
- H2O + beta-Lactose -> beta-D-Glucose + beta D-Galactose in the cytosol. Lactose galactohydrolase (EC 3.2.1.108), encoded by FZTC01000010_1_71 or FZTC01000015_1_264 or FZTC01000019_1_508.
- H2O + beta-Lactose -> D-Glucose + Galactose in the cytosol. Lactose galactohydrolase (EC 3.2.1.108), encoded by FZTC01000010_1_71 or FZTC01000015_1_264 or FZTC01000019_1_508.
- H2O [cytosol] + ATP [cytosol] + Lacto-N-biose [extracellular space] -> Phosphate [cytosol] + H+ [cytosol] + ADP [cytosol] + Lacto-N-biose [cytosol]. Lacto-N-biose ABC transporter (EC 7.5.2.2), encoded by FZTC01000009_1_37 or FZTC01000010_1_142 or FZTC01000015_1_132 or FZTC01000015_1_259 or FZTC01000015_1_822 or FZTC01000019_1_161 or FZTC01000019_1_694 or FZTC01000020_1_105 or FZTC01000023_1_77 or FZTC01000028_1_4 or FZTC01000052_1_79.